One subsystem of KBase model GCF_000214785.1, a genome-scale metabolic model of Lactobacillus kefiranofaciens subsp. kefiranofaciens: 8 reactions and 3 genes.
The model file names no subsystems; reactions are grouped by the subsystem or pathway that their identifiers have in BiGG, VMH, KEGG or MetaCyc, so a group may be only a fragment of its pathway.

1. L-glutamate 5-semialdehyde dehydratase (spontaneous)
   L-Glutamate5-semialdehyde => H2O + H+ + 1-Pyrroline-5-carboxylate  (cytosol)

2. L-Arginine iminohydrolase, EC 3.5.3.6
   H2O + L-Arginine <=> NH3 + Citrulline  (cytosol)
   Genes: WANG_RS02615

3. L-Ornithine:2-oxo-acid aminotransferase, EC 2.6.1.13
   L-Glutamate + L-Glutamate5-semialdehyde => 2-Oxoglutarate + Ornithine  (cytosol)

4. L-ornithine carboxy-lyase (putrescine-forming), EC 4.1.1.17
   Ornithine + H+ => CO2 + Putrescine  (cytosol)
   Genes: WANG_RS03730

5. Carbamoyl-phosphate:L-ornithine carbamoyltransferase, EC 2.1.3.3
   Ornithine + Carbamoylphosphate => Phosphate + H+ + Citrulline  (cytosol)
   Genes: WANG_RS02620

6. L-1-Pyrroline-3-hydroxy-5-carboxylate:NAD+ oxidoreductase, EC 1.5.1.12
   NADH + H+ + 4-Hydroxy-L-glutamate => 2 H2O + NAD + 3-Hydroxy-L-1-pyrroline-5-carboxylate  (cytosol)

7. trans-4-Hydroxy-L-proline:NADP+ 5-oxidoreductase, EC 1.5.1.2
   NADPH + 2 H+ + 3-Hydroxy-L-1-pyrroline-5-carboxylate => NADP + trans-4-Hydroxy-L-proline  (cytosol)

8. L-Proline,2-oxoglutarate:oxygen oxidoreductase (4-hydroxylating), EC 1.14.11.2, 1.14.11.57
   CO2 + Succinate + trans-4-Hydroxy-L-proline => O2 + 2-Oxoglutarate + L-Proline  (cytosol)

Subsystem: Arginine and proline metabolism